One subsystem of gapseq_com (YunliEricHsieh/IMIC), a genome-scale metabolic model of an organism or community that the file does not name: 35 reactions and 44 genes.
The model file names no subsystems; reactions are grouped by the subsystem or pathway that their identifiers have in BiGG, VMH, KEGG or MetaCyc, so a group may be only a fragment of its pathway.

reaction | equation | compartment | EC | gene rule | PMID
ATP:2'-deoxy-5-hydroxymethylcytidine-5'-diphosphate phosphotransferase | ATP-c0 + 2'-Deoxy-5-hydroxymethylcytidine-5'-diphosphate-c0 → ADP-c0 + 2'-Deoxy-5-hydroxymethylcytidine-5'-triphosphate-c0 | c 8 | - | HLX50_09795 | -
ATP:2'-deoxy-5-hydroxymethylcytidine-5'-diphosphate phosphotransferase | ADP-c0 + 2'-Deoxy-5-hydroxymethylcytidine-5'-triphosphate-c0 → ATP-c0 + 2'-Deoxy-5-hydroxymethylcytidine-5'-diphosphate-c0 | c 8 | - | HLX50_22180 | -
ATP:UDP phosphotransferase | UDP-c0 + ATP-c0 → UTP-c0 + ADP-c0 | c 8 | - | - | -
ATP:UDP phosphotransferase | UTP-c0 + ADP-c0 → UDP-c0 + ATP-c0 | c 8 | - | HLX50_20955 and HLX50_20960 | -
ATP:GDP phosphotransferase | GDP-c0 + ATP-c0 → GTP-c0 + ADP-c0 | c 8 | - | HLX50_19455 or HLX50_22075 | -
ATP:GDP phosphotransferase | GTP-c0 + ADP-c0 → GDP-c0 + ATP-c0 | c 8 | - | HLX50_06415 | -
ATP:GMP phosphotransferase | GDP-c0 + ADP-c0 → H+-c0 + GMP-c0 + ATP-c0 | c 8 | - | HLX50_07105 or HLX50_07185 or HLX50_07970 or HLX50_16125 or HLX50_19530 or HLX50_20155 or HLX50_22685 or HLX50_23205 | -
ATP:GMP phosphotransferase | H+-c0 + GMP-c0 + ATP-c0 → GDP-c0 + ADP-c0 | c 8 | - | HLX50_20955 and HLX50_20960 | -
ATP:nucleoside-diphosphate phosphotransferase | ADP-c0 + NTP-c0 → ATP-c0 + NDP-c0 | c 8 | - | HLX50_21900 | -
ATP:nucleoside-diphosphate phosphotransferase | ATP-c0 + NDP-c0 → ADP-c0 + NTP-c0 | c 8 | - | HLX50_22350 | -
ATP:CDP phosphotransferase | CTP-c0 + ADP-c0 → CDP-c0 + ATP-c0 | c 8 | - | HLX50_07795 | -
ATP:CDP phosphotransferase | CDP-c0 + ATP-c0 → CTP-c0 + ADP-c0 | c 8 | - | HLX50_11865 | -
ATP:IDP phosphotransferase | ITP-c0 + ADP-c0 → IDP-c0 + ATP-c0 | c 8 | - | HLX50_22930 | -
ATP:IDP phosphotransferase | IDP-c0 + ATP-c0 → ITP-c0 + ADP-c0 | c 8 | - | HLX50_10235 | -
ATP:dADP phosphotransferase | dATP-c0 + ADP-c0 → ATP-c0 + dADP-c0 | c 8 | - | HLX50_20060 | -
ATP:dADP phosphotransferase | ATP-c0 + dADP-c0 → dATP-c0 + ADP-c0 | c 8 | - | HLX50_09280 | -
ATP:dGDP phosphotransferase | dGTP-c0 + ADP-c0 → ATP-c0 + dGDP-c0 | c 8 | - | HLX50_07895 or HLX50_19220 or HLX50_21180 | -
Xanthosine-5'-phosphate:ammonia ligase (AMP-forming) | XMP-c0 + ATP-c0 + NH3-c0 → 3 H+-c0 + PPi-c0 + GMP-c0 + AMP-c0 | c 8 | - | HLX50_08155 | -
ATP:dGMP phosphotransferase | H+-c0 + ATP-c0 + dGMP-c0 → ADP-c0 + dGDP-c0 | c 8 | - | HLX50_10965 | -
ATP:dGMP phosphotransferase | ADP-c0 + dGDP-c0 → H+-c0 + ATP-c0 + dGMP-c0 | c 8 | - | HLX50_05355 or HLX50_09775 or HLX50_10420 or HLX50_11705 or HLX50_18945 or HLX50_19225 | -
IMP:NAD+ oxidoreductase | H+-c0 + NADH-c0 + XMP-c0 → IMP-c0 + NAD-c0 + H2O-c0 | c 8 | - | HLX50_12460 | -
IMP:NAD+ oxidoreductase | IMP-c0 + NAD-c0 + H2O-c0 → H+-c0 + NADH-c0 + XMP-c0 | c 8 | - | HLX50_20650 | -
6-thioinosine 5'-monophosphate:NAD+ oxidoreductase | H+-c0 + NADH-c0 + 6-Thioxanthine 5'-monophosphate-c0 → 6-Thioinosine 5'-monophosphate-c0 + NAD-c0 + H2O-c0 | c 8 | - | - | -
6-thioinosine 5'-monophosphate:NAD+ oxidoreductase | 6-Thioinosine 5'-monophosphate-c0 + NAD-c0 + H2O-c0 → H+-c0 + NADH-c0 + 6-Thioxanthine 5'-monophosphate-c0 | c 8 | - | HLX50_04935 | -
6-thioxanthine 5'-monophosphate:L-glutamine amido-ligase (AMP-forming) | ATP-c0 + L-Glutamine-c0 + 6-Thioxanthine 5'-monophosphate-c0 + H2O-c0 → 3 H+-c0 + PPi-c0 + 6-Thioguanosine monophosphate-c0 + AMP-c0 + L-Glutamate-c0 | c 8 | - | HLX50_12750 | -
Xanthosine-5'-phosphate:L-glutamine amido-ligase (AMP-forming) | XMP-c0 + ATP-c0 + L-Glutamine-c0 + H2O-c0 → 3 H+-c0 + PPi-c0 + GMP-c0 + AMP-c0 + L-Glutamate-c0 | c 8 | - | HLX50_11865 | -
ATP:dGDP phosphotransferase | ATP-c0 + dGDP-c0 → dGTP-c0 + ADP-c0 | c 8 | - | HLX50_22065 | -
ATP:dTDP phosphotransferase | TTP-c0 + ADP-c0 → dTDP-c0 + ATP-c0 | c 8 | - | HLX50_20955 and HLX50_20960 | -
ATP:dTDP phosphotransferase | dTDP-c0 + ATP-c0 → TTP-c0 + ADP-c0 | c 8 | - | HLX50_10965 | -
ATP:dCDP phosphotransferase | dCTP-c0 + ADP-c0 → ATP-c0 + dCDP-c0 | c 8 | - | HLX50_02750 | -
ATP:dCDP phosphotransferase | ATP-c0 + dCDP-c0 → dCTP-c0 + ADP-c0 | c 8 | - | HLX50_02140 | -
ATP:dUDP phosphotransferase | ADP-c0 + dUTP-c0 → ATP-c0 + dUDP-c0 | c 8 | - | HLX50_20970 | -
ATP:dUDP phosphotransferase | ATP-c0 + dUDP-c0 → ADP-c0 + dUTP-c0 | c 8 | - | - | -
ATP:dIDP phosphotransferase | ADP-c0 + dITP-c0 → dIDP-c0 + ATP-c0 | c 8 | - | HLX50_10780 | -
ATP:dIDP phosphotransferase | dIDP-c0 + ATP-c0 → ADP-c0 + dITP-c0 | c 8 | - | HLX50_12235 | -

Genes: HLX50_09795, HLX50_19455, HLX50_22075, HLX50_22350, HLX50_20955, HLX50_20960, HLX50_11865, HLX50_10235, HLX50_20650, HLX50_09280, HLX50_08155, HLX50_22065, HLX50_10965, HLX50_02140, HLX50_12235, HLX50_04935, HLX50_12750, HLX50_22180, HLX50_06415, HLX50_21900, HLX50_07105, HLX50_07185, HLX50_07970, HLX50_16125, HLX50_19530, HLX50_20155, HLX50_22685, HLX50_23205, HLX50_07795, HLX50_22930, HLX50_12460, HLX50_20060, HLX50_07895, HLX50_19220, HLX50_21180, HLX50_05355, HLX50_09775, HLX50_10420, HLX50_11705, HLX50_18945, HLX50_19225, HLX50_02750, HLX50_20970, HLX50_10780

Subsystem: guanosine ribonucleotides de novo biosynthesis